Pathway: Valine, leucine and isoleucine biosynthesis - Alicyclobacillus acidocaldarius subsp. acidocaldarius Tc-4-1
KEGG pathway aad00290
Organism: Alicyclobacillus acidocaldarius subsp. acidocaldarius Tc-4-1 (Prokaryotes > Bacteria > Bacilli > Alicyclobacillus)
Genes are placed on KEGG's reference pathway by orthology. The organism may not use every step.
Class: Metabolism > Amino acid metabolism

[Valine/isoleucine biosynthesis, pyruvate => valine / 2-oxobutanoate => isoleucine (module M00019, complete in this genome)]
(1) Pyruvate => (S)-2-Acetolactate. (S)-2-Acetolactate + CO2 <=> 2 Pyruvate (R00226, EC 2.2.1.6). Catalysed by acetolactate synthase I/II/III large subunit: ilvB (TC41_2355); acetolactate synthase I/III small subunit: ilvH (TC41_2354).
(2) (S)-2-Acetolactate <=> 3-Hydroxy-3-methyl-2-oxobutanoic acid (R05071, EC 1.1.1.86). Catalysed by ketol-acid reductoisomerase: ilvC (TC41_2353).
(3) 3-Hydroxy-3-methyl-2-oxobutanoic acid <=> (R)-2,3-Dihydroxy-3-methylbutanoate. (R)-2,3-Dihydroxy-3-methylbutanoate + NADP+ <=> 3-Hydroxy-3-methyl-2-oxobutanoic acid + NADPH + H+ (R04440, EC 1.1.1.86). Catalysed by ketol-acid reductoisomerase: ilvC.
* Alternative to steps 2-3: (S)-2-Acetolactate => (R)-2,3-Dihydroxy-3-methylbutanoate. (R)-2,3-Dihydroxy-3-methylbutanoate + NADP+ <=> (S)-2-Acetolactate + NADPH + H+ (R04439, EC 1.1.1.86). Catalysed by ketol-acid reductoisomerase: ilvC.
(4) (R)-2,3-Dihydroxy-3-methylbutanoate => 3-Methyl-2-oxobutanoic acid. (R)-2,3-Dihydroxy-3-methylbutanoate <=> 3-Methyl-2-oxobutanoic acid + H2O (R04441, EC 4.2.1.9). Catalysed by dihydroxy-acid dehydratase: ilvD (TC41_2356).
(5) 3-Methyl-2-oxobutanoic acid => L-Valine. L-Valine + 2-Oxoglutarate <=> 3-Methyl-2-oxobutanoic acid + L-Glutamate (R01214, EC 2.6.1.42). Catalysed by branched-chain amino acid aminotransferase: ilvE (TC41_2358).
(6) New starting compound: 2-Oxobutanoate => (S)-2-Aceto-2-hydroxybutanoate. Pyruvate + 2-Oxobutanoate <=> (S)-2-Aceto-2-hydroxybutanoate + CO2 (R08648, EC 2.2.1.6). Catalysed by acetolactate synthase I/II/III large subunit: ilvB; acetolactate synthase I/III small subunit: ilvH.
(7) (S)-2-Aceto-2-hydroxybutanoate <=> (R)-3-Hydroxy-3-methyl-2-oxopentanoate (R05069, EC 1.1.1.86). Catalysed by ketol-acid reductoisomerase: ilvC.
(8) (R)-3-Hydroxy-3-methyl-2-oxopentanoate <=> (R)-2,3-Dihydroxy-3-methylpentanoate. (R)-2,3-Dihydroxy-3-methylpentanoate + NADP+ <=> (R)-3-Hydroxy-3-methyl-2-oxopentanoate + NADPH + H+ (R05068, EC 1.1.1.86). Catalysed by ketol-acid reductoisomerase: ilvC.
(9) (R)-2,3-Dihydroxy-3-methylpentanoate => (S)-3-Methyl-2-oxopentanoic acid. (R)-2,3-Dihydroxy-3-methylpentanoate <=> (S)-3-Methyl-2-oxopentanoic acid + H2O (R05070, EC 4.2.1.9). Catalysed by dihydroxy-acid dehydratase: ilvD.
(10) (S)-3-Methyl-2-oxopentanoic acid => L-Isoleucine. L-Isoleucine + 2-Oxoglutarate <=> (S)-3-Methyl-2-oxopentanoic acid + L-Glutamate (R02199, EC 2.6.1.42). Catalysed by branched-chain amino acid aminotransferase: ilvE.

[Leucine biosynthesis, 2-oxoisovalerate => 2-oxoisocaproate (module M00432, complete in this genome)]
(1) 3-Methyl-2-oxobutanoic acid + Acetyl-CoA => alpha-Isopropylmalate. alpha-Isopropylmalate + CoA <=> Acetyl-CoA + 3-Methyl-2-oxobutanoic acid + H2O (R01213, EC 2.3.3.13). Catalysed by 2-isopropylmalate synthase: leuA (TC41_0855), leuA (TC41_0345).
(2) alpha-Isopropylmalate <=> (2R,3S)-3-Isopropylmalate. alpha-Isopropylmalate <=> 2-Isopropylmaleate + H2O (R03968, EC 4.2.1.33). Catalysed by 3-isopropylmalate/(R)-2-methylmalate dehydratase large subunit: leuC (TC41_2351); 3-isopropylmalate/(R)-2-methylmalate dehydratase small subunit: leuD (TC41_2350). Then: (2R,3S)-3-Isopropylmalate <=> 2-Isopropylmaleate + H2O (R04001, EC 4.2.1.33). Catalysed by 3-isopropylmalate/(R)-2-methylmalate dehydratase large subunit: leuC; 3-isopropylmalate/(R)-2-methylmalate dehydratase small subunit: leuD.
(3) (2R,3S)-3-Isopropylmalate => 4-Methyl-2-oxopentanoate. (2R,3S)-3-Isopropylmalate + NAD+ <=> (2S)-2-Isopropyl-3-oxosuccinate + NADH + H+ (R04426, EC 1.1.1.85). Catalysed by 3-isopropylmalate dehydrogenase: leuB (TC41_2352). Then: 4-Methyl-2-oxopentanoate + CO2 <=> (2S)-2-Isopropyl-3-oxosuccinate (R01652). Non-enzymatic.

[Isoleucine biosynthesis, pyruvate => 2-oxobutanoate (module M00535, partly present)]
(1) Pyruvate => (R)-2-Methylmalate. Reaction R07399. No gene is listed for this step.
(2) (R)-2-Methylmalate => 2-Methylmaleate. (R)-2-Methylmalate <=> 2-Methylmaleate + H2O (R03896, EC 4.2.1.35). Catalysed by 3-isopropylmalate/(R)-2-methylmalate dehydratase large subunit: leuC; 3-isopropylmalate/(R)-2-methylmalate dehydratase small subunit: leuD.
(3) 2-Methylmaleate => D-erythro-3-Methylmalate. 2-Methylmaleate + H2O <=> D-erythro-3-Methylmalate (R03898, EC 4.2.1.35). Catalysed by 3-isopropylmalate/(R)-2-methylmalate dehydratase large subunit: leuC; 3-isopropylmalate/(R)-2-methylmalate dehydratase small subunit: leuD.
(4) D-erythro-3-Methylmalate => 2-Oxobutanoate. 2-Oxobutanoate + CO2 + NADH + H+ <=> D-erythro-3-Methylmalate + NAD+ (R00994, EC 1.1.1.85). Catalysed by 3-isopropylmalate dehydrogenase: leuB.

[Further reactions]
* L-Threonine => 2-Oxobutanoate. L-Threonine <=> 2-Oxobutanoate + Ammonia (R00996, EC 4.3.1.19). Catalysed by threonine dehydratase: ilvA (TC41_0776).
* 3-Methyl-2-oxobutanoic acid => L-Valine. L-Valine + H2O + NAD+ <=> 3-Methyl-2-oxobutanoic acid + Ammonia + NADH + H+ (R01434, EC 1.4.1.9). Catalysed by leucine dehydrogenase: TC41_1398.
* (S)-3-Methyl-2-oxopentanoic acid => L-Isoleucine. L-Isoleucine + NAD+ + H2O <=> (S)-3-Methyl-2-oxopentanoic acid + Ammonia + NADH + H+ (R02196, EC 1.4.1.9). Catalysed by leucine dehydrogenase: TC41_1398.
* L-Leucine <=> 4-Methyl-2-oxopentanoate. L-Leucine + H2O + NAD+ <=> 4-Methyl-2-oxopentanoate + Ammonia + NADH + H+ (R01088, EC 1.4.1.9). Catalysed by leucine dehydrogenase: TC41_1398.
* L-Leucine <=> 4-Methyl-2-oxopentanoate. L-Leucine + 2-Oxoglutarate <=> 4-Methyl-2-oxopentanoate + L-Glutamate (R01090, EC 2.6.1.42). Catalysed by branched-chain amino acid aminotransferase: ilvE.

[Modules complete in this genome]
* Valine/isoleucine biosynthesis, pyruvate => valine / 2-oxobutanoate => isoleucine (M00019)
* Isoleucine biosynthesis, threonine => 2-oxobutanoate => isoleucine (M00570)
* Leucine biosynthesis, 2-oxoisovalerate => 2-oxoisocaproate (M00432)
